A KEGG organism pathway
Organism: Undibacterium sp. KW1 (Prokaryotes > Bacteria > Betaproteobacteria > Undibacterium)
Genes are placed on KEGG's reference pathway by orthology. The organism may not use every step.
Only part of this genome's gene assignments is listed here. (part 8 of 8)

[Further reactions]
- Lactosylceramide <=> Glucosylceramide. Lactosylceramide + H2O <=> Glucosylceramide + D-Galactose (R03355, EC 3.2.1.23). Catalysed by beta-galactosidase: bga.
- Glutathione <=> Cys-Gly. Glutathione + H2O <=> Cys-Gly + L-Glutamate (R00494, EC 3.4.19.13). Catalysed by gamma-glutamyltranspeptidase / glutathione hydrolase: UNDKW_0631.
- Cys-Gly <=> Glycine + L-Cysteine. Cys-Gly + H2O <=> L-Cysteine + Glycine (R00899, EC 3.4.11.1, 3.4.11.2). Catalysed by leucyl aminopeptidase: pepA (UNDKW_2958); aminopeptidase N: pepN (UNDKW_3251).
- Glutathione <=> (5-L-Glutamyl)-L-amino acid. Glutathione + L-Amino acid <=> Cys-Gly + (5-L-Glutamyl)-L-amino acid (R01262, EC 2.3.2.2). Catalysed by gamma-glutamyltranspeptidase / glutathione hydrolase: UNDKW_0631.
- Glutathione <=> R-S-Glutathione. RX + Glutathione <=> Halide + R-S-Glutathione (R03522, EC 2.5.1.18). Catalysed by glutathione S-transferase: UNDKW_0957, UNDKW_1702, UNDKW_2371, yfcF (UNDKW_2803), UNDKW_3515, UNDKW_3610, UNDKW_4713, UNDKW_4932, UNDKW_5187, gst (UNDKW_5221), UNDKW_5307, gst (UNDKW_5367).
- R-S-Glutathione <=> R-S-Cysteinylglycine. R-S-Glutathione + H2O <=> R-S-Cysteinylglycine + L-Glutamate (R03916, EC 2.3.2.2). Catalysed by gamma-glutamyltranspeptidase / glutathione hydrolase: UNDKW_0631.
- R-S-Cysteinylglycine <=> S-Substituted L-cysteine. R-S-Cysteinylglycine + H2O <=> S-Substituted L-cysteine + Glycine (R04951, EC 3.4.11.1, 3.4.11.2). Catalysed by leucyl aminopeptidase: pepA; aminopeptidase N: pepN.
- Glutathione disulfide <=> Glutathione. 2 Glutathione + NADP+ <=> Glutathione disulfide + NADPH + H+ (R00115, EC 1.8.1.7). Catalysed by glutathione reductase (NADPH): gor (UNDKW_4732).
- Glutathione disulfide <=> Glutathione. Hydrogen peroxide + 2 Glutathione <=> Glutathione disulfide + 2 H2O (R00274, EC 1.11.1.9). Catalysed by glutathione peroxidase: bsaA (UNDKW_0920), btuE (UNDKW_5037).
- Glutathione disulfide <=> Glutathione. 2 Glutathione + ROOH <=> Glutathione disulfide + H2O + ROH (R12578, EC 1.11.1.27). Catalysed by glutaredoxin/glutathione-dependent peroxiredoxin: UNDKW_0815.
- Nitroalkane <=> Nitrite. Ethylnitronate + Oxygen + Reduced FMN <=> Acetaldehyde + Nitrite + FMN + H2O (R00025, EC 1.13.12.16). Catalysed by nitronate monooxygenase: UNDKW_0279, UNDKW_5325, UNDKW_5549.
- Peptide <=> L-Proline. Peptide + H2O <=> L-Proline + Peptide (R00135, EC 3.4.11.5). Catalysed by proline iminopeptidase: UNDKW_2139.
- 4-Hydroxy-2-oxoglutarate <=> Glyoxylate. 4-Hydroxy-2-oxoglutarate <=> Pyruvate + Glyoxylate (R00470, EC 4.1.3.42). Catalysed by 2-dehydro-3-deoxyphosphogluconate aldolase / (4S)-4-hydroxy-2-oxoglutarate aldolase: eda.
- L-Asparagine <=> L-Aspartate. L-Asparagine + H2O <=> L-Aspartate + Ammonia (R00485, EC 3.5.1.1). Catalysed by L-asparaginase: UNDKW_5613; L-asparaginase / beta-aspartyl-peptidase: UNDKW_0974.
- ITP <=> IMP. ITP + H2O <=> IMP + Diphosphate (R00720, EC 3.6.1.66). Catalysed by XTP/dITP diphosphohydrolase: UNDKW_2267.
- ITP <=> IDP. ATP + IDP <=> ADP + ITP (R00722, EC 2.7.4.6). Catalysed by nucleoside-diphosphate kinase: ndk.
- Ethanol <=> Acetaldehyde. Ethanol + NAD+ <=> Acetaldehyde + NADH + H+ (R00754, EC 1.1.1.1). Catalysed by S-(hydroxymethyl)glutathione dehydrogenase / alcohol dehydrogenase: adhI.
- D-Ribose <=> D-Ribose 5-phosphate. ATP + D-Ribose <=> ADP + D-Ribose 5-phosphate (R01051, EC 2.7.1.15). Catalysed by ribokinase: rbsK (UNDKW_0576).
- ADP-ribose <=> D-Ribose 5-phosphate. ADP-ribose + H2O <=> AMP + D-Ribose 5-phosphate (R01054, EC 3.6.1.13, 3.6.1.-). Catalysed by ADP-ribose diphosphatase: UNDKW_3004.
- O-Acetyl-L-homoserine <=> L-Homocysteine. O-Acetyl-L-homoserine + Hydrogen sulfide <=> L-Homocysteine + Acetate (R01287, EC 2.5.1.49). Catalysed by O-acetylhomoserine (thiol)-lyase: metY, cysD, UNDKW_2805.
- Acyl-[acyl-carrier protein] <=> trans-2,3-Dehydroacyl-[acyl-carrier protein]. Acyl-[acyl-carrier protein] + NADP+ <=> trans-2,3-Dehydroacyl-[acyl-carrier protein] + NADPH + H+ (R01404, EC 1.3.1.10). Catalysed by enoyl-[acyl-carrier protein] reductase I: fabI, UNDKW_3269.
- 5-Methylcytosine <=> Thymine. 5-Methylcytosine + H2O <=> Thymine + Ammonia (R01411, EC 3.5.4.1). Catalysed by cytosine/creatinine deaminase: UNDKW_0864.
- 1,4-beta-D-Xylan <=> D-Xylose. D-Xylose + 1,4-beta-D-Xylan <=> 1,4-beta-D-Xylan + H2O (R01433, EC 3.2.1.37). Catalysed by xylan 1,4-beta-xylosidase: xynB2 (UNDKW_4179).
- D-Xylose <=> D-Xylonolactone. D-Xylose + NAD+ <=> D-Xylonolactone + NADH + H+ (R01429, EC 1.1.1.175). Catalysed by D-xylose 1-dehydrogenase: xylB (UNDKW_4176).
- D-Xylonolactone <=> D-Xylonate. D-Xylonolactone + H2O <=> D-Xylonate (R02427, EC 3.1.1.110). Catalysed by xylono-1,5-lactonase: xylC (UNDKW_4175).
- D-Xylonate <=> 2-Dehydro-3-deoxy-D-xylonate. D-Xylonate <=> 2-Dehydro-3-deoxy-D-xylonate + H2O (R02429, EC 4.2.1.82). Catalysed by xylonate dehydratase: UNDKW_4174.
- Cob(I)alamin <=> Cobamide coenzyme. ATP + Cob(I)alamin <=> Triphosphate + Cobamide coenzyme (R01492, EC 2.5.1.17). Catalysed by cob(I)alamin adenosyltransferase: UNDKW_4760; cob(I)alamin adenosyltransferase: cobO.
- Deoxycytidine <=> dCMP. dCMP + H2O <=> Deoxycytidine + Orthophosphate (R01664, EC 3.1.3.5, 3.1.3.89). Catalysed by 5'-nucleotidase: UNDKW_1907, UNDKW_5294; 5'/3'-nucleotidase: surE; 5'-nucleotidase: UNDKW_4674.
- Pyridoxal <=> Pyridoxine. Pyridoxine + NADP+ <=> Pyridoxal + NADPH + H+ (R01708, EC 1.1.1.65). Catalysed by pyridoxine 4-dehydrogenase: ydbC (UNDKW_4314).
- Pyridoxal <=> Pyridoxamine. Pyridoxamine + H2O + Oxygen <=> Pyridoxal + Ammonia + Hydrogen peroxide (R01710, EC 1.4.3.5). Catalysed by pyridoxamine 5'-phosphate oxidase: pdxH.
- Pyridoxal <=> Pyridoxine. Pyridoxine + Oxygen <=> Pyridoxal + Hydrogen peroxide (R01711, EC 1.4.3.5). Catalysed by pyridoxamine 5'-phosphate oxidase: pdxH.
- (R)-S-Lactoylglutathione <=> (R)-Lactate. (R)-S-Lactoylglutathione + H2O <=> Glutathione + (R)-Lactate (R01736, EC 3.1.2.6). Catalysed by hydroxyacylglutathione hydrolase: gloB (UNDKW_3068).
- 2-Keto-D-gluconic acid <=> D-Gluconic acid. D-Gluconic acid + NADP+ <=> 2-Keto-D-gluconic acid + NADPH + H+ (R01739, EC 1.1.1.215). Catalysed by glyoxylate/hydroxypyruvate/2-ketogluconate reductase: UNDKW_2834.
- O-Acetyl-L-homoserine <=> L-Homoserine. Acetyl-CoA + L-Homoserine <=> CoA + O-Acetyl-L-homoserine (R01776, EC 2.3.1.31). Catalysed by homoserine O-acetyltransferase/O-succinyltransferase: metX.
- D-Glucosamine <=> D-Glucosamine 6-phosphate. ATP + D-Glucosamine <=> ADP + D-Glucosamine 6-phosphate (R01961, EC 2.7.1.8). Catalysed by glucosamine kinase: UNDKW_1501.
- O-Acetyl-L-homoserine <=> L-Homocysteine. O-Acetyl-L-homoserine + Thiosulfate + Thioredoxin + H+ <=> L-Homocysteine + Sulfite + Thioredoxin disulfide + Acetate (R02026). Catalysed by O-acetylhomoserine (thiol)-lyase: metY, cysD, UNDKW_2805.
- Nicotinamide-beta-riboside <=> Nicotinamide. Nicotinamide-beta-riboside + Orthophosphate <=> Nicotinamide + alpha-D-Ribose 1-phosphate (R02294, EC 2.4.2.1). Catalysed by purine-nucleoside phosphorylase: deoD.
- Nicotinamide-beta-riboside <=> Nicotinamide D-ribonucleotide. Nicotinamide D-ribonucleotide + H2O <=> Nicotinamide-beta-riboside + Orthophosphate (R02323, EC 3.1.3.5). Catalysed by 5'-nucleotidase: UNDKW_1907, UNDKW_5294; 5'/3'-nucleotidase: surE.
- Nicotinamide D-ribonucleotide <=> NAD+. ATP + Nicotinamide D-ribonucleotide <=> Diphosphate + NAD+ (R00137, EC 2.7.7.1, 2.7.7.18). Catalysed by nicotinate-nucleotide adenylyltransferase: nadD; bifunctional NMN adenylyltransferase/nudix hydrolase: UNDKW_0252.
- Nicotinamide D-ribonucleotide <=> Nicotinate D-ribonucleotide. Nicotinamide D-ribonucleotide + H2O <=> Nicotinate D-ribonucleotide + Ammonia (R02322, EC 3.5.1.42). Catalysed by nicotinamide-nucleotide amidase: UNDKW_1380.
- L-Rhamnose <=> L-Rhamnulose (R02437, EC 5.3.1.14). Catalysed by L-rhamnose isomerase / sugar isomerase: UNDKW_2590.
- Deoxycytidine <=> Deoxyuridine. Deoxycytidine + H2O <=> Deoxyuridine + Ammonia (R02485, EC 3.5.4.5). Catalysed by cytidine deaminase: cdd.
- Deoxyuridine <=> dUMP. ATP + Deoxyuridine <=> ADP + dUMP (R02099, EC 2.7.1.21). Catalysed by thymidine kinase: tdk.
- Deoxyuridine <=> dUMP. dUMP + H2O <=> Deoxyuridine + Orthophosphate (R02102, EC 3.1.3.5, 3.1.3.89). Catalysed by 5'-nucleotidase: UNDKW_1907, UNDKW_5294; 5'/3'-nucleotidase: surE; 5'-nucleotidase: UNDKW_4674.
- Deoxyuridine <=> Uracil. Deoxyuridine + Orthophosphate <=> Uracil + 2-Deoxy-D-ribose 1-phosphate (R02484, EC 2.4.2.4, 2.4.2.1). Catalysed by thymidine phosphorylase: deoA; purine-nucleoside phosphorylase: deoD.
- (R)-S-Lactoylglutathione <=> Methylglyoxal. (R)-S-Lactoylglutathione <=> Glutathione + Methylglyoxal (R02530, EC 4.4.1.5). Catalysed by lactoylglutathione lyase: UNDKW_1013, UNDKW_5352.
- beta-D-Fructose 6-phosphate <=> alpha-D-Glucose 6-phosphate. alpha-D-Glucose 6-phosphate <=> beta-D-Fructose 6-phosphate (R02740, EC 5.3.1.9). Catalysed by glucose-6-phosphate isomerase: pgi.
- 2-Deoxy-D-ribose 5-phosphate <=> D-Glyceraldehyde 3-phosphate. 2-Deoxy-D-ribose 5-phosphate <=> D-Glyceraldehyde 3-phosphate + Acetaldehyde (R01066, EC 4.1.2.4). Catalysed by deoxyribose-phosphate aldolase: deoC (UNDKW_0095).
- 2-Deoxy-D-ribose 5-phosphate <=> Deoxyribose. 2-Deoxy-D-ribose 5-phosphate + ADP <=> Deoxyribose + ATP (R02750, EC 2.7.1.15). Catalysed by ribokinase: rbsK.
- 3-Oxoacyl-[acyl-carrier protein] <=> (3R)-3-Hydroxyacyl-[acyl-carrier protein]. (3R)-3-Hydroxyacyl-[acyl-carrier protein] + NADP+ <=> 3-Oxoacyl-[acyl-carrier protein] + NADPH + H+ (R02767, EC 1.1.1.100). Catalysed by 3-oxoacyl-[acyl-carrier protein] reductase: UNDKW_0599, UNDKW_1755, fabG.
- (3R)-3-Hydroxyacyl-[acyl-carrier protein] <=> trans-2,3-Dehydroacyl-[acyl-carrier protein]. (3R)-3-Hydroxyacyl-[acyl-carrier protein] <=> trans-2,3-Dehydroacyl-[acyl-carrier protein] + H2O (R10208, EC 4.2.1.59). Catalysed by 3-hydroxyacyl-[acyl-carrier-protein] dehydratase: fabZ.
- UDP-N-acetylmuramoyl-L-alanine <=> UDP-N-acetylmuramoyl-L-alanyl-D-glutamate. ATP + UDP-N-acetylmuramoyl-L-alanine + D-Glutamate <=> ADP + Orthophosphate + UDP-N-acetylmuramoyl-L-alanyl-D-glutamate (R02783, EC 6.3.2.9). Catalysed by UDP-N-acetylmuramoylalanine--D-glutamate ligase: murD (UNDKW_0806).
- UDP-N-acetylmuramoyl-L-alanyl-gamma-D-glutamyl-L-lysine <=> UDPMurNAc(oyl-L-Ala-D-gamma-Glu-L-Lys-D-Ala-D-Ala). ATP + UDP-N-acetylmuramoyl-L-alanyl-gamma-D-glutamyl-L-lysine + D-Alanyl-D-alanine <=> ADP + Orthophosphate + UDPMurNAc(oyl-L-Ala-D-gamma-Glu-L-Lys-D-Ala-D-Ala) (R04573, EC 6.3.2.10). Catalysed by UDP-N-acetylmuramoyl-tripeptide--D-alanyl-D-alanine ligase: murF.
- UDPMurNAc(oyl-L-Ala-D-gamma-Glu-L-Lys-D-Ala-D-Ala) <=> MurAc(oyl-L-Ala-D-gamma-Glu-L-Lys-D-Ala-D-Ala)-diphospho-undecaprenol. UDPMurNAc(oyl-L-Ala-D-gamma-Glu-L-Lys-D-Ala-D-Ala) + di-trans,poly-cis-Undecaprenyl phosphate <=> UMP + MurAc(oyl-L-Ala-D-gamma-Glu-L-Lys-D-Ala-D-Ala)-diphospho-undecaprenol (R05629, EC 2.7.8.13). Catalysed by phospho-N-acetylmuramoyl-pentapeptide-transferase: mraY.
- MurAc(oyl-L-Ala-D-gamma-Glu-L-Lys-D-Ala-D-Ala)-diphospho-undecaprenol <=> Undecaprenyl-diphospho-N-acetylmuramoyl-(N-acetylglucosamine)-L-alanyl-gamma-D-glutamyl-L-lysyl-D-alanyl-D-alanine. MurAc(oyl-L-Ala-D-gamma-Glu-L-Lys-D-Ala-D-Ala)-diphospho-undecaprenol + UDP-N-acetyl-alpha-D-glucosamine <=> Undecaprenyl-diphospho-N-acetylmuramoyl-(N-acetylglucosamine)-L-alanyl-gamma-D-glutamyl-L-lysyl-D-alanyl-D-alanine + UDP (R05662, EC 2.4.1.227). Catalysed by UDP-N-acetylglucosamine--N-acetylmuramyl-(pentapeptide) pyrophosphoryl-undecaprenol N-acetylglucosamine transferase: murG.
- XTP <=> Xanthosine 5'-phosphate. XTP + H2O <=> Xanthosine 5'-phosphate + Diphosphate (R02720, EC 3.6.1.66). Catalysed by XTP/dITP diphosphohydrolase: UNDKW_2267.
- Pantetheine <=> Pantetheine 4'-phosphate. ATP + Pantetheine <=> ADP + Pantetheine 4'-phosphate (R02971, EC 2.7.1.33). Catalysed by type III pantothenate kinase: coaX.
- UDP-N-acetylmuramoyl-L-alanine <=> UDP-N-acetylmuramate. ATP + UDP-N-acetylmuramate + L-Alanine <=> ADP + Orthophosphate + UDP-N-acetylmuramoyl-L-alanine (R03193, EC 6.3.2.8). Catalysed by UDP-N-acetylmuramate--alanine ligase: murC (UNDKW_0810).
- 2-Carboxy-2,5-dihydro-5-oxofuran-2-acetate <=> 2-Oxo-2,3-dihydrofuran-5-acetate. 2-Carboxy-2,5-dihydro-5-oxofuran-2-acetate <=> 2-Oxo-2,3-dihydrofuran-5-acetate + CO2 (R03470, EC 4.1.1.44). Catalysed by 4-carboxymuconolactone decarboxylase: UNDKW_0283, UNDKW_0410, UNDKW_3891, UNDKW_5576.
- 2',3'-Cyclic AMP <=> 3'-AMP. 2',3'-Cyclic AMP + H2O <=> 3'-AMP (R03537, EC 3.1.4.16). Catalysed by 2',3'-cyclic-nucleotide 2'-phosphodiesterase / 3'-nucleotidase: cpdB (UNDKW_2893).
- 3'-AMP <=> Adenosine. 3'-AMP + H2O <=> Adenosine + Orthophosphate (R01562, EC 3.1.3.6). Catalysed by 2',3'-cyclic-nucleotide 2'-phosphodiesterase / 3'-nucleotidase: cpdB; 5'/3'-nucleotidase: surE.
- 2',3'-Cyclic UMP <=> 3'-UMP. 2',3'-Cyclic UMP + H2O <=> 3'-UMP (R03538, EC 3.1.4.16). Catalysed by 2',3'-cyclic-nucleotide 2'-phosphodiesterase / 3'-nucleotidase: cpdB.
- 3'-UMP <=> Uridine. 3'-UMP + H2O <=> Uridine + Orthophosphate (R01877, EC 3.1.3.6). Catalysed by 2',3'-cyclic-nucleotide 2'-phosphodiesterase / 3'-nucleotidase: cpdB; 5'/3'-nucleotidase: surE.
- Carbamate <=> Carbamoyl phosphate. ATP + Carbamate <=> ADP + Carbamoyl phosphate (R01395, EC 6.3.5.5). Catalysed by carbamoyl-phosphate synthase large subunit: carB; carbamoyl-phosphate synthase small subunit: carA.
- L-Selenocysteine <=> L-Alanine + Hydrogen selenide. L-Selenocysteine + Reduced acceptor <=> Hydrogen selenide + L-Alanine + Acceptor (R03599, EC 4.4.1.16). Catalysed by cysteine desulfurase / selenocysteine lyase: UNDKW_0236.
- Hydrogen selenide <=> Selenophosphoric acid. ATP + Hydrogen selenide + H2O <=> AMP + Selenophosphoric acid + Orthophosphate (R03595, EC 2.7.9.3). Catalysed by selenide, water dikinase: selD (UNDKW_1851).
- Glutaminyl-tRNA <=> L-Glutamine. ATP + L-Glutamine + tRNA(Gln) <=> AMP + Diphosphate + Glutaminyl-tRNA (R03652, EC 6.1.1.18). Catalysed by glutaminyl-tRNA synthetase: glnS (UNDKW_3287).
- Phylloquinone <=> Phylloquinol. Phylloquinone + NADH + H+ <=> Phylloquinol + NAD+ (R03816, EC 1.6.5.2). Catalysed by NAD(P)H dehydrogenase (quinone): UNDKW_2876, wrbA; NAD(P)H dehydrogenase (quinone): UNDKW_1477.
- Glutaminyl-tRNA <=> L-Glutamyl-tRNA(Gln). Glutaminyl-tRNA + L-Glutamate + Orthophosphate + ADP <=> L-Glutamyl-tRNA(Gln) + L-Glutamine + ATP + H2O (R03905, EC 6.3.5.7). Catalysed by aspartyl-tRNA(Asn)/glutamyl-tRNA(Gln) amidotransferase subunit A: gatA (UNDKW_5261); aspartyl-tRNA(Asn)/glutamyl-tRNA(Gln) amidotransferase subunit B: gatB (UNDKW_5262); aspartyl-tRNA(Asn)/glutamyl-tRNA(Gln) amidotransferase subunit C: gatC (UNDKW_5260).
- 2',3'-Cyclic CMP <=> 3'-CMP. 2',3'-Cyclic CMP + H2O <=> 3'-CMP (R03929, EC 3.1.4.16). Catalysed by 2',3'-cyclic-nucleotide 2'-phosphodiesterase / 3'-nucleotidase: cpdB.
- 3'-CMP <=> Cytidine. 3'-CMP + H2O <=> Cytidine + Orthophosphate (R02370, EC 3.1.3.6). Catalysed by 2',3'-cyclic-nucleotide 2'-phosphodiesterase / 3'-nucleotidase: cpdB; 5'/3'-nucleotidase: surE.
- 3-Hydroxyisovaleryl-CoA <=> 3-Methylcrotonyl-CoA. 3-Hydroxyisovaleryl-CoA <=> 3-Methylcrotonyl-CoA + H2O (R04137, EC 4.2.1.17). Catalysed by enoyl-CoA hydratase: UNDKW_4830; 3-hydroxyacyl-CoA dehydrogenase / enoyl-CoA hydratase / 3-hydroxybutyryl-CoA epimerase: UNDKW_3163.
- (2S,3S)-3-Hydroxy-2-methylbutanoyl-CoA <=> 2-Methylacetoacetyl-CoA. (2S,3S)-3-Hydroxy-2-methylbutanoyl-CoA + NAD+ <=> 2-Methylacetoacetyl-CoA + NADH + H+ (R04203, EC 1.1.1.35). Catalysed by 3-hydroxyacyl-CoA dehydrogenase / enoyl-CoA hydratase / 3-hydroxybutyryl-CoA epimerase: UNDKW_3163.
- (2S,3S)-3-Hydroxy-2-methylbutanoyl-CoA <=> 2-Methylbut-2-enoyl-CoA. (2S,3S)-3-Hydroxy-2-methylbutanoyl-CoA <=> 2-Methylbut-2-enoyl-CoA + H2O (R04204, EC 4.2.1.17). Catalysed by enoyl-CoA hydratase: UNDKW_4830; 3-hydroxyacyl-CoA dehydrogenase / enoyl-CoA hydratase / 3-hydroxybutyryl-CoA epimerase: UNDKW_3163.
- 2-Methylbut-2-enoyl-CoA <=> (S)-2-Methylbutanoyl-CoA. (S)-2-Methylbutanoyl-CoA + Acceptor <=> 2-Methylbut-2-enoyl-CoA + Reduced acceptor (R03172, EC 1.3.8.1, 1.3.8.7). Catalysed by butyryl-CoA dehydrogenase: acads; acyl-CoA dehydrogenase: UNDKW_1464, UNDKW_2168, UNDKW_2435, acd.
- O-1-Alk-1-enyl-2-acyl-sn-glycero-3-phosphoethanolamine <=> 1-Alkenyl-2-acylglycerol. O-1-Alk-1-enyl-2-acyl-sn-glycero-3-phosphoethanolamine + H2O <=> 1-Alkenyl-2-acylglycerol + Ethanolamine phosphate (R07381, EC 3.1.4.3). Catalysed by phospholipase C: UNDKW_3444.
- 3-(3-Hydroxyphenyl)propanoic acid <=> 3-(2,3-Dihydroxyphenyl)propanoate. 3-(3-Hydroxyphenyl)propanoic acid + Oxygen + NADH + H+ <=> 3-(2,3-Dihydroxyphenyl)propanoate + H2O + NAD+ (R06786, EC 1.14.13.127). Catalysed by 3-(3-hydroxy-phenyl)propionate hydroxylase: UNDKW_5040.
- 5-Hydroxykynurenamine <=> 5-Hydroxykynurenine. 5-Hydroxykynurenamine + CO2 <=> 5-Hydroxykynurenine (R04909, EC 4.1.1.28). Catalysed by aromatic-L-amino-acid/L-tryptophan decarboxylase: UNDKW_1612.
- Se-Methyl-L-selenocysteine <=> Methaneselenol. Se-Methyl-L-selenocysteine + H2O <=> Pyruvate + Ammonia + Methaneselenol (R09366, EC 4.4.1.1). Catalysed by cystathionine gamma-lyase: UNDKW_1032.
- L-Selenocystathionine <=> Selenohomocysteine. L-Selenocystathionine + H2O <=> Selenohomocysteine + Ammonia + Pyruvate (R04941, EC 4.4.1.13). Catalysed by cysteine-S-conjugate beta-lyase: UNDKW_0539, UNDKW_2733, UNDKW_4363.
- Selenohomocysteine <=> L-Selenomethionine. Selenohomocysteine + 5-Methyltetrahydropteroyltri-L-glutamate <=> L-Selenomethionine + Tetrahydropteroyltri-L-glutamate (R09365, EC 2.1.1.13, 2.1.1.14). Catalysed by 5-methyltetrahydrofolate--homocysteine methyltransferase: metH; 5-methyltetrahydropteroyltriglutamate--homocysteine methyltransferase: metE.
- L-Selenomethionine <=> Methaneselenol. L-Selenomethionine + H2O <=> Methaneselenol + Ammonia + 2-Oxobutanoate (R04770, EC 4.4.1.1). Catalysed by cystathionine gamma-lyase: UNDKW_1032.
- L-Selenomethionine <=> Selenomethionyl-tRNA(Met). ATP + L-Selenomethionine + tRNA(Met) <=> AMP + Diphosphate + Selenomethionyl-tRNA(Met) (R04773, EC 6.1.1.10). Catalysed by methionyl-tRNA synthetase: metG (UNDKW_3101).
- 2',3'-Cyclic GMP <=> Guanosine 3'-phosphate. 2',3'-Cyclic GMP + H2O <=> Guanosine 3'-phosphate (R05135, EC 3.1.4.16). Catalysed by 2',3'-cyclic-nucleotide 2'-phosphodiesterase / 3'-nucleotidase: cpdB.
- Guanosine 3'-phosphate <=> Guanosine. Guanosine 3'-phosphate + H2O <=> Guanosine + Orthophosphate (R02148, EC 3.1.3.6). Catalysed by 2',3'-cyclic-nucleotide 2'-phosphodiesterase / 3'-nucleotidase: cpdB; 5'/3'-nucleotidase: surE.
- trans-3-Chloroallyl aldehyde <=> trans-3-Chloro-2-propene-1-ol. trans-3-Chloro-2-propene-1-ol + NAD+ <=> trans-3-Chloroallyl aldehyde + NADH + H+ (R05233, EC 1.1.1.1). Catalysed by S-(hydroxymethyl)glutathione dehydrogenase / alcohol dehydrogenase: adhI.
- cis-3-Chloroallyl aldehyde <=> cis-3-Chloro-2-propene-1-ol. cis-3-Chloro-2-propene-1-ol + NAD+ <=> cis-3-Chloroallyl aldehyde + NADH + H+ (R05234, EC 1.1.1.1). Catalysed by S-(hydroxymethyl)glutathione dehydrogenase / alcohol dehydrogenase: adhI.
- Chloroacetic acid <=> Glycolate. Chloroacetic acid + H2O <=> Glycolate + Hydrochloric acid (R05287, EC 3.8.1.2). Catalysed by 2-haloacid dehalogenase: dheII (UNDKW_3154).
- Fluorene <=> Fluoren-9-ol. Fluorene + Oxygen + NADH + H+ <=> Fluoren-9-ol + NAD+ + H2O (R05422, EC 1.14.12.12, 1.14.12.-). Catalysed by naphthalene 1,2-dioxygenase ferredoxin component: ndoA; naphthalene 1,2-dioxygenase ferredoxin reductase component: UNDKW_4644.
- cis-2-Chloro-4-carboxymethylenebut-2-en-1,4-olide <=> 2-Chloromaleylacetate. cis-2-Chloro-4-carboxymethylenebut-2-en-1,4-olide + H2O <=> 2-Chloromaleylacetate (R05511, EC 3.1.1.45). Catalysed by carboxymethylenebutenolidase: UNDKW_0754, UNDKW_4731.
- D-Galactarate <=> 5-Dehydro-4-deoxy-D-glucarate. D-Galactarate <=> 5-Dehydro-4-deoxy-D-glucarate + H2O (R05608, EC 4.2.1.42). Catalysed by galactarate dehydratase: garD (UNDKW_0258).
- L-Allothreonine <=> Glycine. L-Allothreonine <=> Glycine + Acetaldehyde (R06171, EC 4.1.2.48). Catalysed by threonine aldolase: UNDKW_0086.
- Anthracene <=> Anthracene-cis-1,2-dihydrodiol. Anthracene + Oxygen + NADH + H+ <=> Anthracene-cis-1,2-dihydrodiol + NAD+ (R07704, EC 1.14.12.12). Catalysed by naphthalene 1,2-dioxygenase ferredoxin component: ndoA; naphthalene 1,2-dioxygenase ferredoxin reductase component: UNDKW_4644.
- 4-Fluoromuconolactone <=> 2-Maleylacetate. 4-Fluoromuconolactone + H2O <=> 2-Maleylacetate + Hydrofluoric acid (R08121, EC 3.1.1.45). Catalysed by carboxymethylenebutenolidase: UNDKW_0754, UNDKW_4731.
- Linamarin <=> Acetone cyanohydrin. Linamarin + H2O <=> Acetone cyanohydrin + beta-D-Glucose (R10040, EC 3.2.1.21). Catalysed by beta-glucosidase: UNDKW_0143, UNDKW_4170; beta-glucosidase: UNDKW_0139, UNDKW_1035.
- L-Allothreonine <=> L-2-Amino-3-oxobutanoic acid. L-Allothreonine + NADP+ <=> L-2-Amino-3-oxobutanoic acid + NADPH + H+ (R10851, EC 1.1.1.381). Catalysed by 3-hydroxy acid dehydrogenase / malonic semialdehyde reductase: UNDKW_1393.
- (S)-2-Aminobutanoate <=> 2-Oxobutanoate. (S)-2-Aminobutanoate + 2-Oxoglutarate <=> 2-Oxobutanoate + L-Glutamate (R10991, EC 2.6.1.42). Catalysed by branched-chain amino acid aminotransferase: UNDKW_1072.
- (S)-2-Aminobutanoate <=> gamma-L-Glutamyl-L-2-aminobutyrate. ATP + L-Glutamate + (S)-2-Aminobutanoate <=> ADP + Orthophosphate + gamma-L-Glutamyl-L-2-aminobutyrate (R10993, EC 6.3.2.2). Catalysed by glutamate---cysteine ligase: gshA.
- gamma-L-Glutamyl-L-2-aminobutyrate <=> Ophthalmate. ATP + gamma-L-Glutamyl-L-2-aminobutyrate + Glycine <=> ADP + Orthophosphate + Ophthalmate (R10994, EC 6.3.2.3). Catalysed by glutathione synthase: gshB.
- H. pylori KDO2-lipid IVA <=> Stearoyl-KDO2-lipid IVA. Octadecanoyl-[acyl-carrier protein] + H. pylori KDO2-lipid IVA <=> Stearoyl-KDO2-lipid IVA + Acyl-carrier protein (R12193, EC 2.3.1.-). Catalysed by Kdo2-lipid IVA lauroyltransferase/acyltransferase: UNDKW_4725, UNDKW_4726.
- Acyl-[acyl-carrier protein] <=> Acyl phosphate. Acyl-[acyl-carrier protein] + Orthophosphate <=> Acyl phosphate + Acyl-carrier protein (R12240, EC 2.3.1.274). Catalysed by phosphate acyltransferase: plsX (UNDKW_2456).
- Daidzin <=> Daidzein. Daidzin + H2O <=> Daidzein + beta-D-Glucose (R13051, EC 3.2.1.21). Catalysed by beta-glucosidase: UNDKW_0143, UNDKW_4170; beta-glucosidase: UNDKW_0139, UNDKW_1035.
- Acyl-[acyl-carrier protein] + Malonyl-[acyl-carrier protein] <=> 3-Oxoacyl-[acyl-carrier protein] + CO2 + Acyl-carrier protein (R02768, EC 2.3.1.179). Catalysed by 3-oxoacyl-[acyl-carrier-protein] synthase II: fabF, fabF2.
- Magnesium protoporphyrin monomethyl ester + S-Adenosyl-L-methionine + H2O <=> 13(1)-Hydroxy-magnesium-protoporphyrin IX 13-monomethyl ester + 5'-Deoxyadenosine + L-Methionine (R06268, EC 1.21.98.3). Catalysed by anaerobic magnesium-protoporphyrin IX monomethyl ester cyclase: bchE (UNDKW_5146).
- 13(1)-Hydroxy-magnesium-protoporphyrin IX 13-monomethyl ester + S-Adenosyl-L-methionine <=> 13(1)-Oxo-magnesium-protoporphyrin IX 13-monomethyl ester + 5'-Deoxyadenosine + L-Methionine (R06269, EC 1.21.98.3). Catalysed by anaerobic magnesium-protoporphyrin IX monomethyl ester cyclase: bchE.
- 13(1)-Oxo-magnesium-protoporphyrin IX 13-monomethyl ester + S-Adenosyl-L-methionine <=> Divinylprotochlorophyllide + 5'-Deoxyadenosine + L-Methionine (R06270, EC 1.21.98.3). Catalysed by anaerobic magnesium-protoporphyrin IX monomethyl ester cyclase: bchE.

[Other genes on the map]
- fixN (UNDKW_2080): cytochrome c oxidase, cbb3-type subunit I [K00404; EC 7.1.1.9]
- ccoO2 (UNDKW_2081): cytochrome c oxidase cbb3-type subunit II [K00405]
- petA (UNDKW_4938): ubiquinol-cytochrome c reductase iron-sulfur subunit [K00411; EC 7.1.1.8]
- petB (UNDKW_4937): ubiquinol-cytochrome c reductase cytochrome b subunit [K00412]
- petC (UNDKW_4936): ubiquinol-cytochrome c reductase cytochrome c1 subunit [K00413]
- UNDKW_1558: aminotransferase [K00507; EC 1.14.19.1]
- atpB (UNDKW_5526): F-type H+-transporting ATPase subunit a [K02108]
- atpF (UNDKW_5524): F-type H+-transporting ATPase subunit b [K02109]
- atpE (UNDKW_5525): F-type H+-transporting ATPase subunit c [K02110]
- atpA1 (UNDKW_5522): ATP synthase subunit alpha 1 [K02111; EC 7.1.2.2, 7.2.2.1]
- atpD1 (UNDKW_5520): ATP synthase subunit beta 1 [K02112; EC 7.1.2.2, 7.2.2.1]
- atpH (UNDKW_5523): F-type H+-transporting ATPase subunit delta [K02113]
- atpC (UNDKW_5519): F-type H+-transporting ATPase subunit epsilon [K02114]
- atpG (UNDKW_5521): F-type H+-transporting ATPase subunit gamma [K02115]
- coxA (UNDKW_5014): cytochrome c oxidase subunit 1 [K02274; EC 7.1.1.9]
- UNDKW_5015: hypothetical protein [K02275; EC 7.1.1.9]
- coIII (UNDKW_5011): MFS transporter [K02276; EC 7.1.1.9]
- waaC1 (UNDKW_4623): LPS heptosyltransferase-1 [K02841; EC 2.4.99.23]
- waaF (UNDKW_3279): ADP-heptose-LPS heptosyltransferase II [K02843; EC 2.4.99.24]
- ftsI (UNDKW_0802): peptidoglycan synthetase FtsI [K03587; EC 3.4.16.4]
- UNDKW_4533: hypothetical protein [K03814; EC 2.4.99.28]
- ndH (UNDKW_4777): NADH dehydrogenase [K03885; EC 1.6.5.9]
- UNDKW_0505: penicillin-binding protein 1A [K05366; EC 2.4.99.28, 3.4.16.4]
- UNDKW_0541: penicillin-binding protein [K05366; EC 2.4.99.28, 3.4.16.4]
- pbp (UNDKW_5594): penicillin-binding protein 1C [K05367; EC 2.4.99.28]
- mrdA (UNDKW_5255): penicillin-binding protein [K05515; EC 3.4.16.4]
- UNDKW_0447: peptidase [K07258; EC 3.4.16.4]
- vanY (UNDKW_1171): D-alanyl-D-alanine carboxypeptidase [K07260; EC 3.4.17.14]
- nirM (UNDKW_1309): cytochrome c-551 [K08738]
- UNDKW_1704: hypothetical protein [K08738]

This pathway is Metabolic pathways - Undibacterium sp. KW1.
KEGG pathway und01100

[Modules complete in this genome]
- Valine/isoleucine biosynthesis, pyruvate => valine / 2-oxobutanoate => isoleucine (M00019)
- Serine biosynthesis, glycerate-3P => serine (M00020)
- Tryptophan biosynthesis, chorismate => tryptophan (M00023)
- Phenylalanine biosynthesis, chorismate => phenylpyruvate => phenylalanine (M00024)
- Tyrosine biosynthesis, chorismate => HPP => tyrosine (M00025)
- Riboflavin biosynthesis, plants and bacteria, GTP => riboflavin/FMN/FAD (M00125)
- Tetrahydrofolate biosynthesis, GTP => THF (M00126)
- Histidine biosynthesis, PRPP => histidine (M00026)
- Ornithine biosynthesis, glutamate => ornithine (M00028)
- Methionine degradation (M00035)
- Pyrimidine degradation, uracil => beta-alanine, thymine => 3-aminoisobutanoate (M00046)
- De novo purine biosynthesis, PRPP + glutamine => IMP (M00048)
- Adenine ribonucleotide biosynthesis, IMP => ADP,ATP (M00049)
- Guanine ribonucleotide biosynthesis, IMP => GDP,GTP (M00050)
- Pyrimidine ribonucleotide biosynthesis, UMP => UDP/UTP,CDP/CTP (M00052)
- Deoxyribonucleotide biosynthesis, ADP/GDP/CDP/UDP => dATP/dGTP/dCTP/dUTP (M00053)
- beta-Oxidation, acyl-CoA synthesis (M00086)
- CMP-KDO biosynthesis, ribulose-5P => CMP-KDO (M00063)
- Cysteine biosynthesis, homocysteine + serine => cysteine (M00338)
- Tyrosine degradation, tyrosine => homogentisate (M00044)
- Histidine degradation, histidine => N-formiminoglutamate => glutamate (M00045)
- NADH:quinone oxidoreductase, prokaryotes (M00144)
- Succinate dehydrogenase, prokaryotes (M00149)
- Citrate cycle, first carbon oxidation, oxaloacetate => 2-oxoglutarate (M00010)
- Citrate cycle, second carbon oxidation, 2-oxoglutarate => oxaloacetate (M00011)
- Glyoxylate cycle (M00012)
- Glycolysis, core module involving three-carbon compounds (M00002)
- Gluconeogenesis, oxaloacetate => fructose-6P (M00003)
- PRPP biosynthesis, ribose-5P => PRPP (M00005)
- Glycolysis (Embden-Meyerhof pathway), glucose => pyruvate (M00001)
- NAD biosynthesis, aspartate => quinolinate => NAD (M00115)
- Ubiquinone biosynthesis, prokaryotes, chorismate (+ polyprenyl-PP) => ubiquinol (M00117)
- Glutathione biosynthesis, glutamate => glutathione (M00118)
- Pantothenate biosynthesis, valine/L-aspartate => pantothenate (M00119)
- Pentose phosphate pathway, non-oxidative phase, fructose-6P => ribose-5P (M00007)
- Entner-Doudoroff pathway, glucose-6P => glyceraldehyde-3P + pyruvate (M00008)
- Citrate cycle (TCA cycle, Krebs cycle) (M00009)
- Proline biosynthesis, glutamate => proline (M00015)
- Lysine biosynthesis, succinyl-DAP pathway, aspartate => lysine (M00016)
- Threonine biosynthesis, aspartate => homoserine => threonine (M00018)
- Coenzyme A biosynthesis, pantothenate => CoA (M00120)
- Heme biosynthesis, plants and bacteria, glutamate => heme (M00121)
- Cobalamin biosynthesis, cobyrinate a,c-diamide => cobalamin (M00122)
- Biotin biosynthesis, pimeloyl-ACP/CoA => biotin (M00123)
- Assimilatory sulfate reduction, sulfate => H2S (M00176)
- Cytochrome bc1 complex respiratory unit (M00151)
- Cytochrome c oxidase, prokaryotes (M00155)
- UDP-Glc biosynthesis, Glc => UDP-Glc (M00549)
- Galactonate degradation, De Ley-Doudoroff pathway, galactonate => glycerate-3P (M00552)
- Glycine cleavage system (M00621)
- Assimilatory nitrate reduction, nitrate => ammonia (M00531)
- Sulfur oxidation, SOX system, thiosulfate => sulfate (M00595)
- Isoleucine biosynthesis, threonine => 2-oxobutanoate => isoleucine (M00570)
- F-type ATPase, prokaryotes and chloroplasts (M00157)
- Phosphate acetyltransferase-acetate kinase pathway, acetyl-CoA => acetate (M00579)
- Leucine biosynthesis, 2-oxoisovalerate => 2-oxoisocaproate (M00432)
- Fatty acid biosynthesis, initiation (M00082)
- Fatty acid biosynthesis, elongation (M00083)
- CAM (Crassulacean acid metabolism), dark (M00168)
- Pyruvate oxidation, pyruvate => acetyl-CoA (M00307)
- beta-Oxidation (M00087)
- Phosphatidylethanolamine (PE) biosynthesis, PA => PS => PE (M00093)
- Salicylate degradation, salicylate => gentisate (M00638)
- Arginine biosynthesis, ornithine => arginine (M00844)
- dTDP-L-Rha biosynthesis, Glc-1P => dTDP-L-Rha (M00793)
- Molybdenum cofactor biosynthesis, GTP => molybdenum cofactor (M00880)
- Proline degradation, proline => glutamate (M00970)
- Guanine ribonucleotide degradation, GMP => Urate (M00959)
- UDP-GlcNAc biosynthesis, prokaryotes, Fru-6P => UDP-GlcNAc (M00909)
- Adenine ribonucleotide degradation, AMP => Urate (M00958)
- UDP-MurNAc biosynthesis, Fru-6P => UDP-MurNAc (M00995)
- PreQ1 biosynthesis, GTP => 7-Aminomethyl-7-deazaguanine (M00988)
- UDP-QuiNAc biosynthesis, UDP-GlcNAc => UDP-QuiNAc (M01009)
- UDP-MurNAc biosynthesis, anhMurNAc => UDP-MurNAc (M00996)
- Methylcitrate cycle (M00982)
- GDP-Man biosynthesis, Fru-6P => GDP-Man (M01000)
- GDP-6-deoxy-Tal biosynthesis, GDP-Man => GDP-6-deoxy-Tal (M01019)
